A KEGG organism pathway
Organism: Paenibacillus sp. FSL H7-0357 (Prokaryotes > Bacteria > Bacilli > Paenibacillus)
The steps and any description are KEGG's general ones. This genome's genes are matched to them by orthology.

Genes:
H70357_21075: chaperone protein HtpG [K04079]
H70357_00695: tRNA-Met [K14230]
H70357_04280: tRNA-Met [K14230]
H70357_26420: tRNA-Met [K14230]
H70357_26425: tRNA-Met [K14230]
H70357_27670: tRNA-Met [K14230]
H70357_30280: tRNA-Met [K14230]
dnaK (H70357_27075): molecular chaperone DnaK [K04043]
H70357_31170: hypothetical protein [K04043]
groEL (H70357_05795): molecular chaperone GroEL [K04077; EC 5.6.1.7]

This pathway is Integrated stress response (ISR) signaling pathway - Paenibacillus sp. FSL H7-0357.
KEGG pathway paeh04156
Class: Cellular Processes > Cell growth and death
